One subsystem of 177416.18 (emmamglass/PATHGENN), a genome-scale metabolic model of Francisella tularensis subsp. tularensis SCHU S4: 3 reactions and 2 genes.
The model file names no subsystems; reactions are grouped by the subsystem or pathway that their identifiers have in BiGG, VMH, KEGG or MetaCyc, so a group may be only a fragment of its pathway.
Identifiers like ftu:FTT_1031 are KEGG genes, often of other species, which seem to stand in for this genome's matching genes.

1. octanoyl-[acp]:protein N6-octanoyltransferase, EC 2.3.1.181
   Apoprotein + Octanoyl-ACP <-> Protein N6-(octanoyl)lysine + H+ + ACP  (cytosol)
   Genes: ftu:FTT_1031

2. ATP:lipoate adenylyltransferase, EC 2.7.7.63
   (R)-Lipoic acid + ATP -> PPi + Lipoyl-AMP  (cytosol)
   Genes: ftq:RO31_0785

3. rxn07585, EC 2.7.7.63
   Lipoyl-AMP + Apoprotein <-> Protein N6-(lipoyl)lysine + AMP + 2 H+  (cytosol)
   Genes: ftq:RO31_0785

Genes: ftu:FTT_1031, ftq:RO31_0785

Subsystem: Lipoic acid metabolism